Peptidoglycan biosynthesis in Lactobacillus buchneri (strain NRRL B-30929)
Subsystem of Path2Models BMID000000141362, a genome-scale metabolic model of Lactobacillus buchneri (strain NRRL B-30929). It holds 15 reactions and 22 genes.
The model assigns no subsystems; reactions are grouped by the KEGG pathway of their KEGG reaction, so a group may be only a fragment of its pathway. Arrows are two-way because the pipeline did not curate directions.

1. UDP-N-acetylmuramoyl-L-alanyl-D-glutamyl-meso-2,6-diaminoheptanedioate:D-alanyl-D-alanine ligase(ADP-forming), EC 6.3.2.10, 6.3.2.15
   H(+) + UDP-N-acetylmuramoyl-L-alanyl-D-glutamyl-6-carboxy-L-lysyl-D-alanyl-D-alanine + ADP + phosphate ⇌ UDP-N-acetylmuramoyl-L-alanyl-D-gamma-glutamyl-meso-2,6-diaminoheptanedioate(4-) + ATP + D-alanyl-D-alanine  (intracellular)
   Genes: Lbuc_1578 or MetaCyc_GJNY_1641_MONOMER

2. D-alanine:D-alanine ligase (ADP-forming), EC 6.3.2.4
   H(+) + D-alanyl-D-alanine + ADP + phosphate ⇌ 2 D-alanine zwitterion + ATP  (intracellular)
   Genes: Lbuc_0884 or MetaCyc_GJNY_932_MONOMER

3. UDP-N-acetylmuramoyl-L-alanyl-D-glutamyl-L-lysine:alanyl-D-alanine ligase (ADP-forming), EC 6.3.2.10
   H(+) + ADP + UDP-N-acetyl-alpha-D-muramoyl-L-alanyl-gamma-D-glutamyl-L-lysyl-D-alanyl-D-alanine + phosphate ⇌ ATP + D-alanyl-D-alanine + UDP-N-acetylmuramoyl-L-alanyl-D-gamma-glutamyl-L-lysine(3-)  (intracellular)
   Genes: Lbuc_1578

4. UDP-N-acetylmuramoyl-L-alanyl-D-glutamate:L-lysine gamma-ligase (ADP-forming), EC 6.3.2.7
   H(+) + ADP + UDP-N-acetylmuramoyl-L-alanyl-D-gamma-glutamyl-L-lysine(3-) + phosphate ⇌ ATP + L-lysinium(1+) + UDP-N-acetylmuramoyl-L-alanyl-D-glutamate(4-)  (intracellular)
   Genes: MetaCyc_GJNY_1291_MONOMER

5. UDP-N-acetylmuramoyl-L-alanyl-D-glutamate:(L)-meso-2,6-diaminoheptanedioate gamma-ligase (ADP-forming), EC 6.3.2.13
   H(+) + UDP-N-acetylmuramoyl-L-alanyl-D-gamma-glutamyl-meso-2,6-diaminoheptanedioate(4-) + ADP + phosphate ⇌ ATP + meso-2,6-diaminopimelic acid dizwitterion + UDP-N-acetylmuramoyl-L-alanyl-D-glutamate(4-)  (intracellular)
   Genes: Lbuc_0853 or Lbuc_1240

6. UDP-N-acetylmuramoyl-L-alanine:D-glutamate ligase(ADP-forming), EC 6.3.2.9
   H(+) + ADP + phosphate + UDP-N-acetylmuramoyl-L-alanyl-D-glutamate(4-) ⇌ UDP-N-acetylmuramoyl-L-alaninate(3-) + ATP + D-glutamate  (intracellular)
   Genes: Lbuc_0691 or MetaCyc_GJNY_718_MONOMER

7. UDP-N-acetylmuramate:L-alanine ligase (ADP-forming), EC 6.3.2.8
   H(+) + UDP-N-acetylmuramoyl-L-alaninate(3-) + ADP + phosphate ⇌ ATP + L-alanine zwitterion + UDP-N-acetyl-alpha-D-muramate  (intracellular)
   Genes: Lbuc_1219 or MetaCyc_GJNY_1269_MONOMER

8. UDP-N-acetylmuramate:NADP+ oxidoreductase, EC 1.1.1.158
   H(+) + NADH(2-) + UDP-N-acetyl-3-O-(1-carboxylatovinyl)-alpha-D-glucosamine ⇌ UDP-N-acetyl-alpha-D-muramate + NAD(+)  (intracellular)
   Genes: Lbuc_1303

9. UDP-N-acetylmuramate:NADP+ oxidoreductase, EC 1.1.1.158
   H(+) + UDP-N-acetyl-3-O-(1-carboxylatovinyl)-alpha-D-glucosamine + NADPH ⇌ NADP(+) + UDP-N-acetyl-alpha-D-muramate  (intracellular)
   Genes: Lbuc_1303 or MetaCyc_GJNY_1357_MONOMER

10. undecaprenyl-diphosphate phosphohydrolase, EC 3.6.1.27
   H2O + Undecaprenyl diphosphate ⇌ H(+) + ditrans,octacis-undecaprenyl phosphate + phosphate  (intracellular)
   Genes: Lbuc_2311

11. UDPMurAc(oyl-L-Ala-D-gamma-Glu-L-Lys-D-Ala-D-Ala):undecaprenyl-phosphate phospho-N-acetylmuramoyl-pentapeptide-transferase, EC 2.7.8.13
   undecaprenyldiphosphonato-N-acetylmuramoyl-L-alanyl-D-gamma-glutamyl-L-lysyl-D-alanyl-D-alanine + UMP(2-) ⇌ UDP-N-acetyl-alpha-D-muramoyl-L-alanyl-gamma-D-glutamyl-L-lysyl-D-alanyl-D-alanine + ditrans,octacis-undecaprenyl phosphate  (intracellular)
   Genes: Lbuc_0690

12. UDP-N-acetylmuramoyl-L-alanyl-gamma-D-glutamyl-meso-2,6-diaminopimeloyl-D-alanyl-D-alanine:undecaprenyl-phosphate phospho-N-acetylmuramoyl-pentapeptide-transferase, EC 2.7.8.13
   UDP-N-acetylmuramoyl-L-alanyl-D-glutamyl-6-carboxy-L-lysyl-D-alanyl-D-alanine + ditrans,octacis-undecaprenyl phosphate ⇌ N-acetylmuramoyl-L-alanyl-D-glutamyl-meso-2,6-diaminopimelyl-D-alanyl-D-alanine-diphosphoundecaprenol + UMP(2-)  (intracellular)
   Genes: Lbuc_0690 or MetaCyc_GJNY_717_MONOMER

13. UDP-N-acetyl-D-glucosamine:undecaprenyl-diphospho-N-acetylmuramoyl-L-alanyl-gamma-D-glutamyl-meso-2,6-diaminopimeloyl-D-alanyl-D-alanine 4-beta-N-acetylglucosaminlytransferase, EC 2.4.1.227
   H(+) + N-acetylmuramoyl-L-alanyl-D-glutamyl-meso-2,6-diaminopimelyl-D-alanyl-D-alanine-diphosphoundecaprenyl-N-acetylglucosamine + UDP ⇌ N-acetylmuramoyl-L-alanyl-D-glutamyl-meso-2,6-diaminopimelyl-D-alanyl-D-alanine-diphosphoundecaprenol + UDP-N-acetyl-alpha-D-glucosamine(2-)  (intracellular)
   Genes: Lbuc_0692 or MetaCyc_GJNY_719_MONOMER

14. Phosphoenolpyruvate:UDP-N-acetyl-D-glucosamine 1-carboxyvinyl-transferase, EC 2.5.1.7
   UDP-N-acetyl-alpha-D-glucosamine(2-) + phosphoenolpyruvate ⇌ UDP-N-acetyl-3-O-(1-carboxylatovinyl)-alpha-D-glucosamine + phosphate  (intracellular)
   Genes: Lbuc_0869 or Lbuc_1584 or MetaCyc_GJNY_917_MONOMER or MetaCyc_GJNY_1647_MONOMER

15. UDP-N-acetyl-D-glucosamine:N-acetyl-alpha-D-muramyl(oyl-L-Ala-gamma-D-Glu-L-Lys-D-Ala-D-Ala)-diphosphoundecaprenol 4-beta-N-acetylglucosaminlytransferase, EC 2.4.1.227
   H(+) + undecaprenyldiphosphonato-N-acetyl-(N-acetylglucosaminyl)muramoyl-L-alanyl-gamma-D-glutamyl-L-lysyl-D-alanyl-D-alanine + UDP ⇌ undecaprenyldiphosphonato-N-acetylmuramoyl-L-alanyl-D-gamma-glutamyl-L-lysyl-D-alanyl-D-alanine + UDP-N-acetyl-alpha-D-glucosamine(2-)  (intracellular)
   Genes: Lbuc_0692 or MetaCyc_GJNY_719_MONOMER

Genes: Lbuc_1578, MetaCyc_GJNY_1641_MONOMER, Lbuc_0853, Lbuc_1240, Lbuc_1219, MetaCyc_GJNY_1269_MONOMER, Lbuc_0691, MetaCyc_GJNY_718_MONOMER, Lbuc_0884, MetaCyc_GJNY_932_MONOMER, Lbuc_0869, Lbuc_1584, MetaCyc_GJNY_917_MONOMER, MetaCyc_GJNY_1647_MONOMER, Lbuc_1303, MetaCyc_GJNY_1357_MONOMER, Lbuc_2311, Lbuc_0692, MetaCyc_GJNY_719_MONOMER, Lbuc_0690, MetaCyc_GJNY_717_MONOMER, MetaCyc_GJNY_1291_MONOMER